A KEGG organism pathway
Organism: Mesorhizobium sp. PAMC28654 (Prokaryotes > Bacteria > Alphaproteobacteria > Mesorhizobium)
Projected from a reference pathway through KEGG orthologs, so not all of it need apply to this organism.
Only part of this genome's gene assignments is listed here.

Reaction sequence 1
1. L-Arginine => L-Ornithine. L-Arginine + H2O <=> L-Ornithine + Urea (R00551, EC 3.5.3.1). Catalysed by arginase: rocF (LGH82_16005).
2. L-Ornithine => Putrescine. L-Ornithine <=> Putrescine + CO2 (R00670, EC 4.1.1.17). Catalysed by ornithine decarboxylase: odc2 (LGH82_25855).

Reaction sequence 2
1. L-Proline => (S)-1-Pyrroline-5-carboxylate. L-Proline + Quinone <=> (S)-1-Pyrroline-5-carboxylate + Hydroquinone (R01253, EC 1.5.5.2). Catalysed by RHH-type transcriptional regulator, proline utilization regulon repressor / proline dehydrogenase / delta 1-pyrroline-5-carboxylate dehydrogenase: putA (LGH82_00920).
2. (S)-1-Pyrroline-5-carboxylate <=> L-Glutamate 5-semialdehyde. L-Glutamate 5-semialdehyde <=> (S)-1-Pyrroline-5-carboxylate + H2O (R03314). Non-enzymatic.
3. L-Glutamate 5-semialdehyde => L-Glutamate. L-Glutamate 5-semialdehyde + NADP+ + H2O <=> L-Glutamate + NADPH + H+ (R13148, EC 1.2.1.88). Catalysed by RHH-type transcriptional regulator, proline utilization regulon repressor / proline dehydrogenase / delta 1-pyrroline-5-carboxylate dehydrogenase: putA.

Reaction sequence 3 (genes listed for only part of it)
1. L-Glutamate => L-Glutamyl 5-phosphate. ATP + L-Glutamate <=> ADP + L-Glutamyl 5-phosphate (R00239, EC 2.7.2.11). Catalysed by glutamate 5-kinase: proB (LGH82_21685).
2. L-Glutamyl 5-phosphate => L-Glutamate 5-semialdehyde. Reaction R03313.
3. L-Glutamate 5-semialdehyde <=> (S)-1-Pyrroline-5-carboxylate. L-Glutamate 5-semialdehyde <=> (S)-1-Pyrroline-5-carboxylate + H2O (R03314). Non-enzymatic.
4. (S)-1-Pyrroline-5-carboxylate <=> L-Proline. L-Proline + NADP+ <=> (S)-1-Pyrroline-5-carboxylate + NADPH + H+ (R01251, EC 1.5.1.2). Catalysed by pyrroline-5-carboxylate reductase: proC (LGH82_13620).

Further reactions
* N4-Acetylaminobutanal => 4-Acetamidobutanoate. N4-Acetylaminobutanal + NAD+ + H2O <=> 4-Acetamidobutanoate + NADH + H+ (R05050, EC 1.2.1.3). Catalysed by aldehyde dehydrogenase (NAD+): LGH82_29285.
* gamma-L-Glutamylputrescine => gamma-Glutamyl-gamma-aminobutyraldehyde. gamma-L-Glutamylputrescine + H2O + Oxygen <=> gamma-Glutamyl-gamma-aminobutyraldehyde + Ammonia + Hydrogen peroxide (R07415, EC 1.4.3.-). Catalysed by gamma-glutamylputrescine oxidase: LGH82_13540.
* (S)-1-Pyrroline-5-carboxylate <=> L-Proline. L-Proline + NAD+ <=> (S)-1-Pyrroline-5-carboxylate + NADH + H+ (R01248, EC 1.5.1.2). Catalysed by pyrroline-5-carboxylate reductase: proC.
* 4-Guanidinobutanamide => 4-Guanidinobutanoate. 4-Guanidinobutanamide + H2O <=> 4-Guanidinobutanoate + Ammonia (R03180, EC 3.5.1.4). Catalysed by amidase: LGH82_15300, LGH82_19895, LGH82_29620.
* 4-Aminobutyraldehyde => 4-Aminobutanoate. 4-Aminobutyraldehyde + NADP+ + H2O <=> 4-Aminobutanoate + NADPH + H+ (R01986, EC 1.2.1.3). Catalysed by aldehyde dehydrogenase (NAD+): LGH82_29285.
* 4-Aminobutyraldehyde => 4-Aminobutanoate. 4-Aminobutyraldehyde + NAD+ + H2O <=> 4-Aminobutanoate + NADH + H+ (R02549, EC 1.2.1.3). Catalysed by aldehyde dehydrogenase (NAD+): LGH82_29285.
* N-Methylhydantoin <=> N-Carbamoylsarcosine. ATP + N-Methylhydantoin + 2 H2O <=> ADP + Orthophosphate + N-Carbamoylsarcosine (R03187, EC 3.5.2.14). Catalysed by N-methylhydantoinase A: LGH82_18365.
* L-Glutamate 5-semialdehyde => L-Glutamate. L-Glutamate 5-semialdehyde + NAD+ + H2O <=> L-Glutamate + NADH + H+ (R00245, EC 1.2.1.88). Catalysed by RHH-type transcriptional regulator, proline utilization regulon repressor / proline dehydrogenase / delta 1-pyrroline-5-carboxylate dehydrogenase: putA.
* (S)-1-Pyrroline-5-carboxylate => L-Glutamate. (S)-1-Pyrroline-5-carboxylate + NAD+ + 2 H2O <=> L-Glutamate + NADH + H+ (R00707, EC 1.2.1.88). Catalysed by RHH-type transcriptional regulator, proline utilization regulon repressor / proline dehydrogenase / delta 1-pyrroline-5-carboxylate dehydrogenase: putA.
* L-1-Pyrroline-3-hydroxy-5-carboxylate => Hydroxyproline. Hydroxyproline + NAD+ <=> L-1-Pyrroline-3-hydroxy-5-carboxylate + NADH + H+ (R03291, EC 1.5.1.2). Catalysed by pyrroline-5-carboxylate reductase: proC.
* L-1-Pyrroline-3-hydroxy-5-carboxylate => Hydroxyproline. Hydroxyproline + NADP+ <=> L-1-Pyrroline-3-hydroxy-5-carboxylate + NADPH + H+ (R03293, EC 1.5.1.2). Catalysed by pyrroline-5-carboxylate reductase: proC.
* L-4-Hydroxyglutamate semialdehyde => L-erythro-4-Hydroxyglutamate. L-erythro-4-Hydroxyglutamate + NADH + H+ <=> L-4-Hydroxyglutamate semialdehyde + NAD+ + H2O (R05051, EC 1.2.1.88). Catalysed by RHH-type transcriptional regulator, proline utilization regulon repressor / proline dehydrogenase / delta 1-pyrroline-5-carboxylate dehydrogenase: putA.
* L-1-Pyrroline-3-hydroxy-5-carboxylate => L-erythro-4-Hydroxyglutamate. L-1-Pyrroline-3-hydroxy-5-carboxylate + NAD+ + 2 H2O <=> L-erythro-4-Hydroxyglutamate + NADH + H+ (R04444, EC 1.2.1.88). Catalysed by RHH-type transcriptional regulator, proline utilization regulon repressor / proline dehydrogenase / delta 1-pyrroline-5-carboxylate dehydrogenase: putA.
* L-1-Pyrroline-3-hydroxy-5-carboxylate => L-erythro-4-Hydroxyglutamate. L-1-Pyrroline-3-hydroxy-5-carboxylate + NADP+ + 2 H2O <=> L-erythro-4-Hydroxyglutamate + NADPH + H+ (R04445, EC 1.2.1.88). Catalysed by RHH-type transcriptional regulator, proline utilization regulon repressor / proline dehydrogenase / delta 1-pyrroline-5-carboxylate dehydrogenase: putA.
* Peptide => L-Proline. Peptide + H2O <=> L-Proline + Peptide (R00135, EC 3.4.11.5). Catalysed by proline iminopeptidase: pip (LGH82_09640).
* cis-3-Hydroxy-L-proline => 1-Pyrroline-2-carboxylate. cis-3-Hydroxy-L-proline <=> 1-Pyrroline-2-carboxylate + H2O (R11625, EC 4.2.1.171). Catalysed by cis-L-3-hydroxyproline dehydratase: LGH82_11675.

Name of this pathway: Arginine and proline metabolism - Mesorhizobium sp. PAMC28654
KEGG pathway mesi00330
Class: Metabolism > Amino acid metabolism

Modules complete in this genome
* Polyamine biosynthesis, arginine => ornithine => putrescine (M00134)
* Proline degradation, proline => glutamate (M00970)
